# Lysosome - Aeromonas sp. ASNIH5
KEGG pathway aes04142
Organism: Aeromonas sp. ASNIH5 (Prokaryotes > Bacteria > other Gammaproteobacteria > Aeromonas)
Derived from the reference map by orthology, which does not show that the pathway is active here.
Only part of this genome's gene assignments is listed here.
Class: Cellular Processes > Transport and catabolism

Lysosomes are membrane-delimited organelles in animal cells serving as the cell's main digestive compartment to which all sorts of macromolecules are delivered for degradation. They contain more than 40 hydrolases in an acidic environment (pH of about 5). After synthesis in the ER, lysosomal enzymes are decorated with mannose-6-phosphate residues, which are recognized by mannose-6-phosphate receptors in the trans-Golgi network. They are packaged into clathrin-coated vesicles and are transported to late endosomes. Substances for digestion are acquired by the lysosomes via a series of processes including endocytosis, phagocytosis, and autophagy.

Genes:
* C2U30_06665: hyaluronidase [K01197; EC 3.2.1.35]
